A KEGG organism pathway
Organism: Streptacidiphilus sp. PB12-B1b (Prokaryotes > Bacteria > Actinomycetota > Kitasatosporales)
The steps and any description are KEGG's general ones. This genome's genes are matched to them by orthology.
Only part of this genome's gene assignments is listed here.

## Reactions
- 4-Aminobutanoate <=> Succinate semialdehyde. 4-Aminobutanoate + 2-Oxoglutarate <=> Succinate semialdehyde + L-Glutamate (R01648, EC 2.6.1.19). Catalysed by 4-aminobutyrate aminotransferase / (S)-3-amino-2-methylpropionate transaminase / 5-aminovalerate transaminase: gabT (GXW83_27155).
- Pyruvate => (S)-2-Acetolactate. (S)-2-Acetolactate + CO2 <=> 2 Pyruvate (R00226, EC 2.2.1.6). Catalysed by acetolactate synthase I/III small subunit: ilvN (GXW83_27995).
- Pyruvate => Acetyl-CoA. 2 Reduced ferredoxin + Acetyl-CoA + CO2 + 2 H+ <=> 2 Oxidized ferredoxin + Pyruvate + CoA (R01196, EC 1.2.7.11). Catalysed by 2-oxoglutarate/2-oxoacid ferredoxin oxidoreductase subunit beta: GXW83_03805.
- Crotonoyl-CoA => Butanoyl-CoA. Butanoyl-CoA + NADP+ <=> Crotonoyl-CoA + NADPH + H+ (R09738, EC 1.3.1.86). Catalysed by crotonyl-CoA reductase: ccrA (GXW83_25345).

The pathway described above: Butanoate metabolism - Streptacidiphilus sp. PB12-B1b
KEGG pathway stpz00650
Class: Metabolism > Carbohydrate metabolism
